Path2Models BMID000000140446: Pentose phosphate pathway
Organism: Anaeromyxobacter sp. (strain Fw109-5)
22 reactions and 46 genes.
The model assigns no subsystems; reactions are grouped by the KEGG pathway of their KEGG reaction, so a group may be only a fragment of its pathway. Arrows are two-way because the pipeline did not curate directions.

1. D-fructose-1,6-bisphosphate D-glyceraldehyde-3-phosphate-lyase (glycerone-phosphate-forming) (MNXR2184_i), EC 4.1.2.13
   D-fructofuranose 1,6-bisphosphate(4-) <-> D-glyceraldehyde 3-phosphate + glycerone phosphate  (intracellular)
   Genes: Anae109_1359 or MetaCyc_GHMT_1368_MONOMER

2. 2-deoxy-D-ribose-5-phosphate acetaldehyde-lyase (D-glyceraldehyde-3-phosphate-forming) (MNXR1794_i), EC 4.1.2.4
   D-glyceraldehyde 3-phosphate + acetaldehyde <-> 2-deoxy-D-ribofuranose 5-phosphate(2-)  (intracellular)
   Genes: Anae109_0950 or MetaCyc_GHMT_955_MONOMER

3. R02750 (MNXR34453_i), EC 2.7.1.15
   H(+) + 2-deoxy-D-ribofuranose 5-phosphate(2-) + ADP <-> ATP + Deoxyribose  (intracellular)
   Genes: Anae109_2912

4. 2-deoxy-D-ribose 1-phosphate 1,5-phosphomutase (MNXR4396_i), EC 5.4.2.7
   2-deoxy-alpha-D-ribose 1-phosphate(2-) <-> 2-deoxy-D-ribofuranose 5-phosphate(2-)  (intracellular)
   Genes: Anae109_0951 or MetaCyc_GHMT_956_MONOMER

5. Sedoheptulose-7-phosphate:D-glyceraldehyde-3-phosphate glycolaldehyde transferase (MNXR56324_i), EC 2.2.1.1
   sedoheptulose 7-phosphate(2-) + D-glyceraldehyde 3-phosphate <-> D-xylulose 5-phosphate(2-) + D-ribose 5-phosphate  (intracellular)
   Genes: Anae109_0315 or Anae109_2025 or Anae109_3317 or MetaCyc_GHMT_316_MONOMER or MetaCyc_GHMT_2040_MONOMER or MetaCyc_GHMT_3350_MONOMER

6. ATP:D-ribose-5-phosphate diphosphotransferase (MNXR55861_i), EC 2.7.6.1
   H(+) + AMP + 5-phosphoribosyl diphosphate <-> ATP + D-ribose 5-phosphate  (intracellular)
   Genes: Anae109_0125 or Anae109_4122 or MetaCyc_GHMT_126_MONOMER or MetaCyc_GHMT_4175_MONOMER

7. D-Ribose 1,5-phosphomutase (MNXR55844_i), EC 5.4.2.2, 5.4.2.7
   alpha-D-ribose 1-phosphate(2-) <-> D-ribose 5-phosphate  (intracellular)
   Genes: Anae109_0951 or Anae109_0166 or Anae109_1780 or MetaCyc_GHMT_956_MONOMER

8. ATP:D-ribose 5-phosphotransferase (MNXR57089_i), EC 2.7.1.15
   H(+) + ADP + D-ribose 5-phosphate <-> ATP + beta-D-ribose  (intracellular)
   Genes: Anae109_2912

9. D-ribose-5-phosphate aldose-ketose-isomerase (MNXR55894_i), EC 5.3.1.20, 5.3.1.6
   D-ribulose 5-phosphate(2-) <-> D-ribose 5-phosphate  (intracellular)
   Genes: Anae109_2026 or Anae109_2734 or MetaCyc_GHMT_2766_MONOMER

10. D-Ribulose-5-phosphate 3-epimerase (MNXR4653_i), EC 5.1.3.1
   D-xylulose 5-phosphate(2-) <-> D-ribulose 5-phosphate(2-)  (intracellular)
   Genes: Anae109_0447 or MetaCyc_GHMT_448_MONOMER

11. 6-phospho-D-gluconate:NADP+ 2-oxidoreductase (decarboxylating) (MNXR2793_i), EC 1.1.1.-, 1.1.1.44
   CO(2) + D-ribulose 5-phosphate(2-) + NADPH <-> 6-phosphonatooxy-D-gluconate + NADP(+)  (intracellular)
   Genes: Anae109_0596 or MetaCyc_GHMT_597_MONOMER or MetaCyc_GHMT_631_MONOMER

12. 6-Phospho-D-glucono-1,5-lactone lactonohydrolase (MNXR4190_i), EC 3.1.1.31
   H2O + 6-O-phosphono-D-glucono-1,5-lactone <-> H(+) + 6-phosphonatooxy-D-gluconate  (intracellular)
   Genes: Anae109_0599 or MetaCyc_GHMT_600_MONOMER

13. ATP:D-Gluconate 6-phosphotransferase (MNXR2794_i), EC 2.7.1.12
   H(+) + 6-phosphonatooxy-D-gluconate + ADP <-> ATP + D-gluconate  (intracellular)
   Genes: Anae109_0595 or MetaCyc_GHMT_596_MONOMER

14. D-glucose-6-phosphate:NADP+ 1-oxidoreductase (MNXR2456_i), EC 1.1.1.49
   H(+) + 6-O-phosphono-D-glucono-1,5-lactone + NADPH <-> NADP(+) + beta-D-glucose 6-phosphate(2-)  (intracellular)
   Genes: Anae109_0597 or Anae109_3326 or MetaCyc_GHMT_598_MONOMER or MetaCyc_GHMT_3359_MONOMER

15. alpha-D-Glucose 6-phosphate ketol-isomerase (MNXR6501_i), EC 5.1.3.15, 5.3.1.9
   alpha-D-glucose 6-phosphate(2-) <-> beta-D-glucose 6-phosphate(2-)  (intracellular)
   Genes: Anae109_2086

16. D-Fructose 6-phosphate:D-glyceraldehyde-3-phosphate glycolaldehyde transferase (MNXR35646_i), EC 2.2.1.1
   D-xylulose 5-phosphate(2-) + D-erythrose 4-phosphate(2-) <-> D-glyceraldehyde 3-phosphate + beta-D-fructofuranose 6-phosphate(2-)  (intracellular)
   Genes: Anae109_0315 or Anae109_2025 or Anae109_3317 or MetaCyc_GHMT_316_MONOMER or MetaCyc_GHMT_2040_MONOMER or MetaCyc_GHMT_3350_MONOMER

17. sedoheptulose-7-phosphate:D-glyceraldehyde-3-phosphate glyceronetransferase (MNXR35645_i), EC 2.2.1.2
   D-erythrose 4-phosphate(2-) + beta-D-fructofuranose 6-phosphate(2-) <-> sedoheptulose 7-phosphate(2-) + D-glyceraldehyde 3-phosphate  (intracellular)
   Genes: Anae109_0364 or Anae109_3246 or MetaCyc_GHMT_3279_MONOMER or MetaCyc_GHMT_365_MONOMER

18. D-Xylulose 5-phosphate D-glyceraldehyde-3-phosphate-lyase (adding phosphate; acetyl-phosphate-forming) (MNXR5894_i), EC 4.1.2.22, 4.1.2.9
   H2O + acetyl phosphate(2-) + D-glyceraldehyde 3-phosphate <-> D-xylulose 5-phosphate(2-) + phosphate  (intracellular)
   Genes: MetaCyc_GHMT_2154_MONOMER

19. ATP:D-fructose-6-phosphate 1-phosphotransferase (MNXR39694_i), EC 2.7.1.11
   H(+) + D-fructofuranose 1,6-bisphosphate(4-) + ADP <-> ATP + beta-D-fructofuranose 6-phosphate(2-)  (intracellular)
   Genes: Anae109_1732 or Anae109_2171 or MetaCyc_GHMT_1743_MONOMER

20. D-Fructose-1,6-bisphosphate 1-phosphohydrolase (MNXR39683_i), EC 3.1.3.11
   H2O + D-fructofuranose 1,6-bisphosphate(4-) <-> beta-D-fructofuranose 6-phosphate(2-) + phosphate  (intracellular)
   Genes: Anae109_2171 or Anae109_1732 or MetaCyc_GHMT_2187_MONOMER

21. alpha-D-Glucose 6-phosphate ketol-isomerase (MNXR35757_i), EC 5.3.1.9
   beta-D-fructofuranose 6-phosphate(2-) <-> alpha-D-glucose 6-phosphate(2-)  (intracellular)
   Genes: Anae109_2086 or MetaCyc_GHMT_2102_MONOMER

22. ADP:D-fructose-6-phosphate 1-phosphotransferase (MNXR39702_i), EC 2.7.1.146
   H(+) + AMP + D-fructofuranose 1,6-bisphosphate(4-) <-> ADP + beta-D-fructofuranose 6-phosphate(2-)  (intracellular)
   Genes: Anae109_1732 or Anae109_2171

Genes: Anae109_1359, MetaCyc_GHMT_1368_MONOMER, Anae109_1732, Anae109_2171, MetaCyc_GHMT_1743_MONOMER, MetaCyc_GHMT_2187_MONOMER, Anae109_2086, MetaCyc_GHMT_2102_MONOMER, Anae109_2912, Anae109_0951, MetaCyc_GHMT_956_MONOMER, Anae109_0950, MetaCyc_GHMT_955_MONOMER, Anae109_0125, Anae109_4122, MetaCyc_GHMT_126_MONOMER, MetaCyc_GHMT_4175_MONOMER, Anae109_0166, Anae109_1780, Anae109_0315, Anae109_2025, Anae109_3317, MetaCyc_GHMT_316_MONOMER, MetaCyc_GHMT_2040_MONOMER, MetaCyc_GHMT_3350_MONOMER, Anae109_2026, Anae109_2734, MetaCyc_GHMT_2766_MONOMER, Anae109_0447, MetaCyc_GHMT_448_MONOMER, Anae109_0596, MetaCyc_GHMT_597_MONOMER, MetaCyc_GHMT_631_MONOMER, Anae109_0599, MetaCyc_GHMT_600_MONOMER, Anae109_0597, Anae109_3326, MetaCyc_GHMT_598_MONOMER, MetaCyc_GHMT_3359_MONOMER, Anae109_0595, MetaCyc_GHMT_596_MONOMER, Anae109_0364, Anae109_3246, MetaCyc_GHMT_3279_MONOMER, MetaCyc_GHMT_365_MONOMER, MetaCyc_GHMT_2154_MONOMER